One subsystem of AGORA2 Staphylococcus aureus A5948, a genome-scale metabolic model of Staphylococcus aureus A5948, version 2.01: 7 reactions and 9 genes.

- Formate + NAD+ -> CO2 + NADH in the cytosol. Formate Dehydrogenase (EC 1.2.1.2), encoded by SAGG_RS16750 or SAGG_RS11795 or SAGG_RS07495.
- CO2 + glycolaldehyde -> H+ + 3-hydroxypyruvate in the cytosol. Glycoaldehyde:CO2 ligase (EC 4.1.1.40), no gene assigned.
- Oxidized ferredoxin + 2 L-glutamate <-> 2-Oxoglutarate + Reduced ferredoxin + L-glutamine in the cytosol. glu-L[c]:ferredoxin oxidoreductase (transaminating) (EC 1.4.7.1), encoded by 553567.3.718_5.peg.
- glyoxylate + H2O + NAD+ -> 2 H+ + NADH + oxalate(2-) in the cytosol. Glyoxylate Oxidase, encoded by SAGG_RS19365 or SAGG_RS08780.
- glyoxylate + H+ + NADH -> glycolate + NAD+ in the cytosol. Glycolate dehydrogenase (NAD) (EC 1.1.1.26), encoded by (SAGG_RS07375 or SAGG_RS14275) and (SAGG_RS07375 or SAGG_RS14275).
- glyoxylate + H+ + NADPH -> glycolate + NADP+ in the cytosol. Glycolate Dehydrogenase (NADP) (EC 1.1.1.79), encoded by (SAGG_RS14275 or SAGG_RS07375) and (SAGG_RS14275 or SAGG_RS07375).
- 2-phosphonatoglycolate(3-) + H2O -> glycolate + phosphate in the cytosol. Phosphoglycolate Phosphatase (EC 3.1.3.18), encoded by SAGG_RS17495.

Genes: SAGG_RS16750, SAGG_RS11795, SAGG_RS07495, 553567.3.718_5.peg, SAGG_RS19365, SAGG_RS08780, SAGG_RS07375, SAGG_RS14275, SAGG_RS17495

Subsystem: Glyoxylate and dicarboxylate metabolism